1295140.4 (emmamglass/Bacterial_Pathogens_GENRE_Database): Folate biosynthesis
Organism: Haemophilus influenzae CGSHiCZ412602
20 reactions and 17 genes.
The model file names no subsystems; reactions are grouped by the subsystem or pathway that their identifiers have in BiGG, VMH, KEGG or MetaCyc, so a group may be only a fragment of its pathway.
The model names genes by KEGG entries, such as hif:HIBPF_10750. These are probably homologs, not this organism's own genes.

- 2-amino-4-oxo-4,7-dihydro-3H-pyrrolo[2,3-d]pyrimidine-5-carboxylate + ATP + NH3 → 7-Cyano-7-deazaguanine + H2O + ADP + Phosphate + H+ in the cytosol. 7-carboxy-7-carbaguanine:ammonia ligase (ADP-forming) (EC 6.3.4.20), encoded by hif:HIBPF_10750.
- 2 NADP + Base Q ⇌ 7-Cyano-7-deazaguanine + 2 NADPH + 3 H+ in the cytosol. 7-Aminomethyl-7-Carbaguanine:Nadp+ Oxidoreductase (EC 1.7.1.13), encoded by hia:H733_0918.
- GTP + H2O → Formamidopyrimidine nucleoside triphosphate + H+ in the cytosol. Gtp 8,9-Hydrolase (EC 3.5.4.16), encoded by hin:HI1447 or ruk:A4V00_00365.
- H2O + Formamidopyrimidine nucleoside triphosphate ⇌ Formate + 2,5-Diaminopyrimidine nucleoside triphosphate + H+ in the cytosol. Formamidopyrimidine Nucleoside Triphosphate Amidohydrolase (EC 3.5.4.16), encoded by hin:HI1447 or ruk:A4V00_00365.
- 2,5-Diaminopyrimidine nucleoside triphosphate ⇌ 2,5-Diamino-6-(5'-triphosphoryl-3',4'-trihydroxy-2'-oxopentyl)- amino-4-oxopyrimidine in the cytosol. 2,5-Diaminopyrimidine Nucleoside Triphosphate Mutase (EC 3.5.4.16), encoded by hin:HI1447 or ruk:A4V00_00365.
- 2,5-Diamino-6-(5'-triphosphoryl-3',4'-trihydroxy-2'-oxopentyl)- amino-4-oxopyrimidine → 7,8-Dihydroneopterin 3'-triphosphate + H2O in the cytosol. 2-Amino-4-Hydroxy-6-(Erythro-1,2,3-Trihydroxypropyl) Dihydropteridine Triphosphate Hydrolase (EC 3.5.4.16), encoded by hin:HI1447 or ruk:A4V00_00365.
- H2O + 7,8-Dihydroneopterin 3'-triphosphate → Dihydroneopterin phosphate + PPi + H+ in the cytosol. Dihydroneopterin triphosphate pyrophosphatase (EC 3.6.1.-, 3.6.1.67), encoded by aact:ACT75_09445 or hia:H733_0212.
- 3 H2O + 7,8-Dihydroneopterin 3'-triphosphate → Dihydroneopterin + 3 Phosphate + 2 H+ in the cytosol. 2-Amino-4-Hydroxy-6-(Erythro-1,2,3-Trihydroxypropyl) Dihydropteridine Triphosphate Phosphohydrolase (Alkaline Optimum) (EC 3.1.3.1), encoded by llm:llmg_1854.
- Dihydroneopterin ⇌ Glycolaldehyde + 6-hydroxymethyl dihydropterin in the cytosol. Dihydroneopterin Aldolase (EC 4.1.2.25), encoded by hia:H733_0160.
- 6-hydroxymethyl dihydropterin + ATP ⇌ 2-Amino-4-hydroxy-6-hydroxymethyl-7-8-dihydropteridinediphosphate + AMP + 2 H+ in the cytosol. 2-amino-4-hydroxy-6-hydroxymethyldihydropteridine diphosphokinase (EC 2.7.6.3), encoded by hia:H733_0672.
- ABEE + 2-Amino-4-hydroxy-6-hydroxymethyl-7-8-dihydropteridinediphosphate → PPi + Dihydropteroate in the cytosol. (2-amino-4-hydroxy-7,8-dihydropteridin-6-yl)methyl-diphosphate:4-aminobenzoate 2-amino-4-hydroxydihydropteridine-6-methenyltransferase (EC 2.5.1.15), encoded by hia:H733_0975.
- Dihydropteroate + ATP + L-Glutamate → ADP + Phosphate + H+ + Dihydrofolate in the cytosol. 7,8-dihydrofolate synthetase (EC 6.3.2.12, 6.3.2.17), encoded by hia:H733_0877.
- ABEE + 6-hydroxymethyl dihydropterin ⇌ H2O + Dihydropteroate in the cytosol. 2-Amino-4-hydroxy-6-hydroxymethyl-7,8-dihydropteridine:4- (EC 2.5.1.15), encoded by hia:H733_0975.
- 7,8-Dihydroneopterin 3'-triphosphate ⇌ 6-Pyruvoyltetrahydropterin + Triphosphate in the cytosol. 2-Amino-4-Hydroxy-6-(Erythro-1,2,3-Trihydroxypropyl) Dihydropteridine Triphosphate Lyase (EC 4.2.3.12), encoded by hin:HI1190.
- H2O + 7,8-Dihydroneopterin 3'-triphosphate ⇌ 2-amino-4-oxo-3,4,5,6,7,8-hexahydropteridine-6-carboxylate + H+ + Acetaldehyde + Triphosphate in the cytosol. 7,8-Dihydroneopterin 3'-Triphosphate Acetaldehyde-Lyase (6-Carboxy-5,6,7,8-Tetrahydropterin And Triphosphate-Forming) (EC 4.1.2.50), encoded by hin:HI1190.
- L-Glutamine + Chorismate ⇌ ADC + L-Glutamate in the cytosol. Aminodeoxychorismate Synthase (EC 2.6.1.85), encoded by hia:H733_1283 or rha:RHA1_ro06665 or hia:H733_1284.
- ATP + L-Glutamate + Tetrahydrofolate ⇌ THF-L-glutamate + ADP + Phosphate + H+ in the cytosol. Folylpolyglutamate synthase (EC 6.3.2.17), encoded by hia:H733_0877.
- ATP + L-Glutamate ⇌ ADP + Phosphate + THF-L-glutamate in the cytosol. Tetrahydrofolyl-[Glu](n):L-glutamate gamma-ligase (ADP-forming) (EC 6.3.2.17), encoded by hia:H733_0877.
- ADC → Pyruvate + H+ + ABEE in the cytosol. Aminodeoxychorismate Lyase (EC 4.1.3.38), encoded by hia:H733_1285.
- H2O + GTP → 8-amino-2,12,12-trihydroxy-4,4a,5a,6,9,10,11,11a,12,12a-decahydro-[1,3,2]dioxaphosphinino[4',5':5,6]pyrano[3,2-g]pteridine 2-oxide + PPi + H+ in the cytosol. Molybdenum Cofactor Biosynthesis Protein 1 (EC 4.1.99.18), encoded by hia:H733_0810.